flavin biosynthesis I (bacteria and plants) in an organism or community that the file does not name
Subsystem of output_orthofinder_from_LF82 (PaulineGHG/aucomana), a genome-scale metabolic model of an organism or community that the file does not name. It holds 4 reactions and 4 genes.

1. 3,4-dihydroxy-2-butanone 4-phosphate synthase (DIOHBUTANONEPSYN-RXN)
   D-ribulose 5-phosphate -> formate + H+ + 1-deoxy-L-glycero-tetrulose 4-phosphate  (cytosol)
   Genes: SF3081

2. 6,7-dimethyl-8-ribityllumazine synthase (LUMAZINESYN-RXN)
   5-amino-6-(D-ribitylamino)uracil + 1-deoxy-L-glycero-tetrulose 4-phosphate -> H+ + 6,7-dimethyl-8-(1-D-ribityl)lumazine + phosphate + 2 H2O  (cytosol)
   Genes: SF0352

3. riboflavin synthase alpha chain (RIBOFLAVIN-SYN-RXN)
   H+ + 2 6,7-dimethyl-8-(1-D-ribityl)lumazine -> 5-amino-6-(D-ribitylamino)uracil + riboflavin  (cytosol)
   Genes: SF1690

4. GTP cyclohydrolase-2 (GTP-CYCLOHYDRO-II-RXN)
   3 H2O + GTP -> 2 H+ + diphosphate + 2,5-diamino-6-(5-phospho-D-ribosylamino)pyrimidin-4(3H)-one + formate  (cytosol)
   Genes: SF1281